One subsystem of SRR9274667.asm1 (Gibbons-Lab/2021_microbiome_course_data), a genome-scale metabolic model of an organism or community that the file does not name: 15 reactions and 19 genes.
The model file names no subsystems; reactions are grouped by the subsystem or pathway that their identifiers have in BiGG, VMH, KEGG or MetaCyc, so a group may be only a fragment of its pathway.

reaction | equation | compartment | EC | gene rule | PMID
Alanine glyoxylate aminotransferase  irreversible | L-Alanine + Glyoxylate ⇌ Glycine + Pyruvate | cytosol | 2.6.1.44 | k141_506_66 | -
Glycine hydroxymethyltransferase, reversible | L-Serine + 5,6,7,8-Tetrahydrofolate ⇌ Glycine + H2O + 5,10-Methylenetetrahydrofolate | cytosol | 2.1.2.1 | k141_274_18 | -
Glycine C-acetyltransferase | Acetyl-CoA + Glycine ⇌ L-2-Amino-3-oxobutanoate + CoA | cytosol | 2.3.1.29, 2.3.1.37 | k141_219_26 | -
(S)-alpha-hydroxyglutarate dehydrogenase | (S)-2-Hydroxyglutarate + NAD+ ⇌ 2-Oxoglutarate + H+ + NADH | cytosol | 1.1.1.272, 1.1.1.399 | k141_560_73 | -
D-serine dehydrogenase | NADP+ + D-Serine ⇌ 2-Aminomalonate semialdehyde + H+ + NADPH | cytosol | - | k141_515_1 | -
L-serine dehydrogenase | NADP+ + L-Serine ⇌ 2-Aminomalonate semialdehyde + H+ + NADPH | cytosol | 1.1.1.276 | k141_515_1 | -
Glycerate kinase | ATP + (R)-Glycerate → D-Glycerate 2-phosphate + ADP + H+ | cytosol | 2.7.1.165, 2.7.1.31 | k141_518_14 | -
Homoserine dehydrogenase  NADH   irreversible | L-Aspartate 4-semialdehyde + H+ + NADH → L-Homoserine + NAD+ | cytosol | 1.1.1.3 | k141_523_18 | -
Phosphoglycerate dehydrogenase | 3-Phospho-D-glycerate + NAD+ → 3-Phosphohydroxypyruvate + H+ + NADH | cytosol | 1.1.1.95 | k141_288_146 or k141_518_8 or k141_538_46 or k141_560_73 | -
Phosphoserine transaminase | 3-Phosphohydroxypyruvate + L-Glutamate → 2-Oxoglutarate + O-Phospho-L-serine | cytosol | 2.6.1.52 | k141_136_127 or k141_518_7 | -
Phosphoserine phosphatase (L-serine) | H2O + O-Phospho-L-serine → Phosphate + L-Serine | cytosol | 3.1.3.3 | k141_577_25 or (k141_209_19 and k141_577_25) | -
L-serine deaminase | L-Serine → Ammonium + Pyruvate | cytosol | 4.3.1.15, 4.3.1.17, 4.3.1.19 | k141_136_244 or k141_232_81 | -
Phospho-L-serine phosphatase (periplasmic) | H2O + O-Phospho-L-serine → Phosphate + L-Serine | periplasm | 3.1.3.3 | k141_314_34 | -
D-serine deaminase | D-Serine → Ammonium + Pyruvate | cytosol | 4.3.1.18 | k141_136_244 | -
L-threonine dehydrogenase | NAD+ + L-Threonine → L-2-Amino-3-oxobutanoate + H+ + NADH | cytosol | 1.1.1.103 | k141_219_25 or k141_514_41 | -

Subsystem: Glycine and Serine Metabolism